Selenocompound metabolism in Arabidopsis thaliana
Subsystem of Model Exported from COBRA Toolbox (emilpaulitz/PCM), a genome-scale metabolic model of Arabidopsis thaliana. It holds 13 reactions and 7 genes.
The model file names no subsystems; reactions are grouped by the subsystem or pathway that their identifiers have in BiGG, VMH, KEGG or MetaCyc, so a group may be only a fragment of its pathway.

1. hydrogen selenide:NADP+ oxidoreductase (R03596)
   5 H+ + 3 Nicotinamide adenine dinucleotide phosphate - reduced + 9.09448 prot_O22229 + Selenite → 3 H2O + 3 Nicotinamide adenine dinucleotide phosphate + Hydrogen selenide  (chloroplast)
   Genes: NTRC

2. L-selenocysteine selenide-lyase (L-alanine-forming) (reversible) (R03599_REV)
   NAD+ + L-Alanine + Hydrogen selenide + 0.304861 prot_Q93WX6 → H+ + Nicotinamide adenine dinucleotide - reduced + L-Selenocysteine  (chloroplast)
   Genes: CPNIFS

3. L-selenocysteine selenide-lyase (L-alanine-forming) (R03599)
   H+ + Nicotinamide adenine dinucleotide - reduced + L-Selenocysteine + 0.304861 prot_Q93WX6 → NAD+ + L-Alanine + Hydrogen selenide  (chloroplast)
   Genes: CPNIFS

4. S-adenosyl-L-methionine:thiol S-methyltransferase (R04931)
   0.306794 prot_standard + Adenosylmethionine + L-Selenocysteine → H+ + Adenosylhomocysteine + Se-Methyl-L-selenocysteine  (chloroplast)

5. S-adenosyl-L-methionine:thiol S-methyltransferase (reversible) (R04931_REV)
   H+ + 0.306794 prot_standard + Adenosylhomocysteine + Se-Methyl-L-selenocysteine → Adenosylmethionine + L-Selenocysteine  (chloroplast)

6. S-adenosyl-L-methionine:methaneselenol Se-methyltransferase (R09369)
   0.306794 prot_standard + Adenosylmethionine + Methaneselenol → H+ + Adenosylhomocysteine + Dimethyl selenide  (chloroplast)

7. S-adenosyl-L-methionine:methaneselenol Se-methyltransferase (reversible) (R09369_REV)
   H+ + 0.306794 prot_standard + Adenosylhomocysteine + Dimethyl selenide → Adenosylmethionine + Methaneselenol  (chloroplast)

8. Se-methyl-L-selenocysteine methaneselenol-lyase (deaminating; pyruvate-forming) (R09366)
   H2O + 1.16736 prot_P53780 + Se-Methyl-L-selenocysteine → Pyruvate + Ammonia + Methaneselenol  (chloroplast)
   Genes: CBL

9. ATP:selenate adenylyltransferase (R04929_EXP_1)
   H+ + Adenosine triphosphate + 0.413873 prot_Q43870 + Selenate → Diphosphate, Pyrophosphate + Adenylyl selenate  (chloroplast)
   Genes: APS2
   Note: Imported from aragem model, gpr from Uniprot

10. ATP:selenate adenylyltransferase (R04929_EXP_2)
   H+ + Adenosine triphosphate + 0.39706 prot_Q9LIK9 + Selenate → Diphosphate, Pyrophosphate + Adenylyl selenate  (chloroplast)
   Genes: APS1
   Note: Imported from aragem model, gpr from Uniprot

11. ATP:selenate adenylyltransferase (R04929_EXP_3)
   H+ + Adenosine triphosphate + 0.401466 prot_O23324 + Selenate → Diphosphate, Pyrophosphate + Adenylyl selenate  (chloroplast)
   Genes: APS3
   Note: Imported from aragem model, gpr from Uniprot

12. ATP:selenate adenylyltransferase (R04929_EXP_4)
   H+ + Adenosine triphosphate + 0.402207 prot_Q9S7D8 + Selenate → Diphosphate, Pyrophosphate + Adenylyl selenate  (chloroplast)
   Genes: APS4
   Note: Imported from aragem model, gpr from Uniprot

13. selenocystathionine L-homocysteine-lyase (deaminating) (R04941)
   H2O + 0.101879 prot_P53780 + L-Selenocystathionine → Pyruvate + Ammonia + Selenohomocysteine  (chloroplast)
   Genes: CBL

Genes: NTRC, CPNIFS, APS2, APS1, APS3, APS4, CBL